One subsystem of Model Exported from COBRA Toolbox (hongzhonglu/yeast_GEM_multi_omics_analysis), a genome-scale metabolic model of Saccharomyces cerevisiae S288C: 3 reactions and 1 gene.

1. palmitoyl-CoA desaturase (n-C16:0CoA -> n-C16:1CoA), ER membrane
   H+ + palmitoyl-CoA + oxygen + NADH -> 2 H2O + palmitoleoyl-CoA(4-) + NAD  (cytoplasm)
   Genes: OLE1 [YGL055W]

2. stearoyl-CoA desaturase (n-C18:0CoA -> n-C18:1CoA), ER membrane
   H+ + stearoyl-CoA + oxygen + NADH -> 2 H2O + NAD + oleoyl-CoA  (cytoplasm)
   Genes: OLE1 [YGL055W]

3. palmitoyl-CoA hydrolase
   H2O + trans-2,cis-9-octadecadienoyl-CoA -> CoA + H+ + (9Z,12Z)-octadecadienoate  (cytoplasm)
   Note: metabolites observed in metabolomics data (PR #156)

Subsystem: Biosynthesis of unsaturated fatty acids